flavin biosynthesis II (archaea) in an organism or community that the file does not name
Subsystem of Model Exported from COBRA Toolbox (duartetorreserick/Genome-scale_metabolic_reconstruction), a genome-scale metabolic model of an organism or community that the file does not name. It holds 5 reactions and 8 genes.
The model file names no subsystems; reactions are grouped by the subsystem or pathway that their identifiers have in BiGG, VMH, KEGG or MetaCyc, so a group may be only a fragment of its pathway.

- D-ribulose 5-phosphate => H+ + formate + 1-deoxy-L-glycero-tetrulose 4-phosphate in the cytosol. 3,4-Dihydroxy-2-butanone 4-phosphate synthase (EC 4.1.99.12), encoded by G_PHVUL.006G204200 [PHVUL.006G204200] or G_PHVUL.002G260600 [PHVUL.002G260600]. Rhea 18458; KEGG R07281.
- 1-deoxy-L-glycero-tetrulose 4-phosphate + 5-amino-6-(D-ribitylamino)uracil => H+ + 2 H2O + phosphate + 6,7-dimethyl-8-(1-D-ribityl)lumazine in the cytosol. 6,7-Dimethyl-8-(1-D-ribityl)lumazine:6,7-dimethyl-8-(1-D-ribityl) (EC 2.5.1.78), encoded by G_PHVUL.002G189800 [PHVUL.002G189800]. Rhea 26152; KEGG R04457.
- H+ + 2 6,7-dimethyl-8-(1-D-ribityl)lumazine => 5-amino-6-(D-ribitylamino)uracil + riboflavin in the cytosol. 6,7-Dimethyl-8-(1-D-ribityl)lumazine:6,7-dimethyl-8-(1-D-ribityl) (EC 2.5.1.9), encoded by G_PHVUL.011G114100 [PHVUL.011G114100]. Rhea 20773; KEGG R00066.
- H+ + ATP + FMN => diphosphate + FAD in the cytosol. ATP:FMN adenylyltransferase (EC 2.7.7.2), encoded by G_PHVUL.007G014500 [PHVUL.007G014500] or G_PHVUL.001G179700 [PHVUL.001G179700]. Rhea 17238; KEGG R00161.
- H2O + 5-amino-6-(5-phospho-D-ribitylamino)uracil => phosphate + 5-amino-6-(D-ribitylamino)uracil in the cytosol. pyrimidine phosphatase (EC 3.1.3.104), encoded by G_PHVUL.001G248900 [PHVUL.001G248900] or G_PHVUL.002G289300 [PHVUL.002G289300]. Rhea 25198; KEGG R07280.